ccme_p (ZOROLOLO/Chroococcidiopsis_GEM): Entner-Doudoroff pathway III (semi-phosphorylative)
Organism: an organism or community that the file does not name
13 reactions and 9 genes.

reaction | equation | compartment | EC | gene rule | PMID
rxn00459_c0: 2-phospho-D-glycerate hydro-lyase (phosphoenolpyruvate-forming) | 2-Phospho-D-glycerate ⇌ H2O + Phosphoenolpyruvate | cytosol | 4.2.1.11 | NZ_CP083761_1_2329 | -
rxn00148_c0: ATP:pyruvate 2-O-phosphotransferase | H+ + ADP + Phosphoenolpyruvate → Pyruvate + ATP | cytosol | 2.7.1.40 | NZ_CP083761_1_1755 or NZ_CP083761_1_4600 | -
rxn00304_c0: GTP:pyruvate 2-O-phosphotransferase | H+ + Phosphoenolpyruvate + GDP → Pyruvate + GTP | cytosol | 2.7.1.40 | NZ_CP083761_1_1755 or NZ_CP083761_1_4600 | -
rxn00411_c0: CTP:pyruvate 2-O-phosphotransferase | H+ + Phosphoenolpyruvate + CDP → Pyruvate + CTP | cytosol | 2.7.1.40 | NZ_CP083761_1_1755 or NZ_CP083761_1_4600 | -
rxn00460_c0: UTP:pyruvate 2-O-phosphotransferase | H+ + UDP + Phosphoenolpyruvate → Pyruvate + UTP | cytosol | 2.7.1.40 | NZ_CP083761_1_1755 or NZ_CP083761_1_4600 | -
rxn00517_c0: ITP:pyruvate 2-O-phosphotransferase | H+ + Phosphoenolpyruvate + IDP → Pyruvate + ITP | cytosol | 2.7.1.40 | NZ_CP083761_1_1755 or NZ_CP083761_1_4600 | -
rxn00840_c0: dATP:pyruvate 2-O-phosphotransferase | H+ + Phosphoenolpyruvate + dADP → Pyruvate + dATP | cytosol | 2.7.1.40 | NZ_CP083761_1_1755 or NZ_CP083761_1_4600 | -
rxn01354_c0: dGTP:pyruvate 2-O-phosphotransferase | H+ + Phosphoenolpyruvate + dGDP → Pyruvate + dGTP | cytosol | 2.7.1.40 | NZ_CP083761_1_1755 or NZ_CP083761_1_4600 | -
rxn01667_c0: NTP:pyruvate O2-phosphotransferase | H+ + Phosphoenolpyruvate + NDP → Pyruvate + NTP | cytosol | 2.7.1.40 | NZ_CP083761_1_1755 or NZ_CP083761_1_4600 | -
rxn00779_c0: D-glyceraldehyde 3-phosphate:NADP+ oxidoreductase | H2O + NADP + Glyceraldehyde3-phosphate → 2 H+ + 3-Phosphoglycerate + NADPH | cytosol | 1.2.1.9 | NZ_CP083761_1_3811 or NZ_CP083761_1_3982 | -
rxn01106_c0: 2-Phospho-D-glycerate 2,3-phosphomutase | 2-Phospho-D-glycerate ⇌ 3-Phosphoglycerate | cytosol | 5.4.2.12 | NZ_CP083761_1_2610 or NZ_CP083761_1_3234 or NZ_CP083761_1_3836 | -
rxn01121_c0: D-gluconate hydro-lyase (2-dehydro-3-deoxy-D-gluconate-forming) | GLCN → H2O + 2-keto-3-deoxygluconate | cytosol | 4.2.1.140, 4.2.1.39 | NZ_CP083761_1_3715 | -
rxn02936_c0: 3-Phospho-D-erythronate hydro-lyase | 3-Phospho-D-erythronate ⇌ H2O + Phosphoenol-4-deoxy-3-tetrulosonate | cytosol | 4.2.1.11 | NZ_CP083761_1_2329 | -